One subsystem of AGORA2 Escherichia coli 8 0569, a genome-scale metabolic model of Escherichia coli 8 0569, version 2.01: 16 reactions and 17 genes.

- ATP + 5-Phospho-alpha-D-ribose 1-diphosphate => Diphosphate + 1-(5-Phosphoribosyl)-ATP in the cytosol. ATP phosphoribosyltransferase (EC 2.4.2.17), encoded by 1005464.3.1995_1.peg.
- Water + 1-(5-Phosphoribosyl)-ATP => proton + Diphosphate + 1-(5-Phosphoribosyl)-AMP in the cytosol. phosphoribosyl-ATP pyrophosphatase (EC 3.6.1.31), encoded by 1005464.3.2002_5_4.peg.
- Water + 1-(5-Phosphoribosyl)-AMP => 1-(5-Phosphoribosyl)-5-[(5-phosphoribosylamino)methylideneamino]imidazole-4-carboxamide in the cytosol. phosphoribosyl-AMP cyclohydrolase (EC 3.5.4.19), encoded by 1005464.3.2002_5_4.peg.
- 1-(5-Phosphoribosyl)-5-[(5-phosphoribosylamino)methylideneamino]imidazole-4-carboxamide <=> 5-[(5-phospho-1-deoxyribulos-1-ylamino)methylideneamino]-1-(5-phosphoribosyl)imidazole-4-carboxamide in the cytosol. 1-(5-phosphoribosyl)-5-[(5-phosphoribosylamino)methylideneamino)imidazole-4-carboxamide isomerase (EC 5.3.1.16), encoded by 1005464.3.2000_6.peg.
- L-glutamine + 5-[(5-phospho-1-deoxyribulos-1-ylamino)methylideneamino]-1-(5-phosphoribosyl)imidazole-4-carboxamide => 5-Amino-1-(5-Phospho-D-ribosyl)imidazole-4-carboxamide + D-erythro-1-(Imidazol-4-yl)glycerol 3-phosphate + L-glutamate + proton in the cytosol. Imidazole-glycerol-3-phosphate synthase (EC 2.4.2.-), encoded by 1005464.3.1999_7.peg.
- D-erythro-1-(Imidazol-4-yl)glycerol 3-phosphate => Water + 3-(Imidazol-4-yl)-2-oxopropyl phosphate in the cytosol. imidazoleglycerol-phosphate dehydratase (EC 4.2.1.19), encoded by 1005464.3.1998_11_8.peg.
- 2-Oxoglutarate + L-Histidinol phosphate <=> L-glutamate + 3-(Imidazol-4-yl)-2-oxopropyl phosphate in the cytosol. Histidinol-phosphate aminotransferase (EC 2.6.1.9), encoded by 1005464.3.1997_9.peg.
- N-Formimidoyl-L-glutamate + Water + proton => Formamide + L-glutamate in the cytosol. formimidoylglutamase (EC 3.5.3.8), encoded by BC17_RS02150.
- Water + L-Histidinol phosphate => L-Histidinol + hydrogenphosphate in the cytosol. histidinol-phosphatase (EC 3.1.3.15), encoded by 1005464.3.1998_11_8.peg.
- Water + L-Histidinol + 2 Nicotinamide adenine dinucleotide => 3 proton + L-histidine + 2 Nicotinamide adenine dinucleotide - reduced in the cytosol. histidinol dehydrogenase (EC 1.1.1.23), encoded by 1005464.3.1996_15.peg.
- proton + L-histidine => Carbon dioxide + Histamine in the cytosol. Histidine Decarboxylase (EC 4.1.1.22, 4.1.1.28), encoded by BC17_RS02375 or WP_001005586.1.
- L-Histidinol + Nicotinamide adenine dinucleotide <=> proton + L-Histidinal + Nicotinamide adenine dinucleotide - reduced in the cytosol. L-histidinol:NAD+ oxidoreductase, encoded by (BC17_RS12305 or WP_000009592.1) or (WP_000009592.1 or BC17_RS12305).
- Water + L-Histidinal + Nicotinamide adenine dinucleotide => 2 proton + L-histidine + Nicotinamide adenine dinucleotide - reduced in the cytosol. L-histidinal:NAD+ oxidoreductase, encoded by (BC17_RS12305 or WP_000009592.1) or (BC17_RS12305 or WP_000009592.1).
- Water + imidazole-4-acetaldehyde + Nicotinamide adenine dinucleotide => 2 proton + imidazol-4-ylacetate + Nicotinamide adenine dinucleotide - reduced in the cytosol. Imidazole Acetaldeyde Dehydrogenase (EC 1.2.1.3), encoded by WP_000153502.1 or WP_000138632.1 or WP_000183980.1.
- Water + Indole-3-acetamide => indole-3-acetate + Ammonium in the cytosol. iad[c] amidohydrolase (EC 3.5.1.4), encoded by BC17_RS20430.
- Water + N-Formyl-L-aspartate <=> L-aspartate + Formate in the cytosol. N-Formyl-L-aspartate amidohydrolase, encoded by BC17_RS13490.

Subsystem: Histidine metabolism